1056_or_mb1_mdr_rdr_dp_mb2_lib_bz_fix (JorgeAEP/JorgeEspejel_MasterThesis): Alternate Carbon and Nitrogen source, Nucleotide Metabolism
Organism: an organism or community that the file does not name
5 reactions and 4 genes.
The model file names no subsystems; reactions are grouped by the subsystem or pathway that their identifiers have in BiGG, VMH, KEGG or MetaCyc, so a group may be only a fragment of its pathway.

- 3-Ureidoisobutyrate + H2O + 2 H+ → L-3-Amino-isobutanoate + CO2 + Ammonium in the cytosol. Beta ureidopropionase, encoded by LGNGDG_03139.
- H2O + O2 + Urate → 5-Hydroxyisourate + Hydrogen peroxide + H+ in the cytosol. Urate oxidase (EC 1.7.3.3), encoded by LGNGDG_02360.
- 5-Hydroxyisourate + H2O ⇌ 5-Hydroxy-2-oxo-4-ureido-2,5-dihydro-1H-imidazole-5-carboxylate in the cytosol. Hydroxyisourate hydrolase (EC 3.5.2.17), encoded by LGNGDG_03461.
- 5-Hydroxy-2-oxo-4-ureido-2,5-dihydro-1H-imidazole-5-carboxylate + H+ → Allantoin + CO2 in the cytosol. 2 oxo 4 hydroxy 4 carboxy 5 ureidoimidazoline decarboxylase  alltn R producing, spontaneous (no gene).
- Allantoin (alltn__R_c) ⇌ Allantoin (alltn_c) in the cytosol. Allantoin racemase, encoded by LGNGDG_00770.